Peroxisome - Rickettsia prowazekii Katsinyian
KEGG pathway rps04146
Organism: Rickettsia prowazekii Katsinyian (Prokaryotes > Bacteria > Alphaproteobacteria > Rickettsia)
Derived from the reference map by orthology, which does not show that the pathway is active here.
Class: Cellular Processes > Transport and catabolism

Peroxisomes are essential organelles that play a key role in redox signalling and lipid homeostasis. They contribute to many crucial metabolic processes such as fatty acid oxidation, biosynthesis of ether lipids and free radical detoxification. The biogenesis of peroxisomes starts with the early peroxins PEX3, PEX16 and PEX19 and proceeds via several steps. The import of membrane proteins into peroxisomes needs PEX19 for recognition, targeting and insertion via docking at PEX3. Matrix proteins in the cytosol are recognized by peroxisomal targeting signals (PTS) and transported to the docking complex at the peroxisomal membrane. Peroxisomes' deficiencies lead to severe and often fatal inherited peroxisomal disorders (PD). PDs are usually classified in two groups. The first group is disorders of peroxisome biogenesis which include Zellweger syndrome, and the second group is single peroxisomal enzyme deficiencies.

[Genes]
M9Y_01295: isocitrate dehydrogenase [K00031; EC 1.1.1.42]
M9Y_02575: superoxide dismutase [K04564; EC 1.15.1.1]
